AGORA2 Salmonella enterica subsp enterica serovar Agona str 64 H 00: Reactions with no subsystem
Organism: Salmonella enterica subsp enterica serovar Agona str 64 H 00
32 reactions and 22 genes.

reaction | equation | compartment | EC | gene rule | PMID
ATP synthase (four protons for one ATP), periplasmatic | ADP [cytosol] + 4 H+ [periplasm] + phosphate [cytosol] -> ATP [cytosol] + H2O [cytosol] + 3 H+ [cytosol] | several | - | - | -
cytochrome oxidase bd (ubiquinol-8: 2 protons), periplasmatic | 2 H+ [cytosol] + 0.5 O2 [cytosol] + Ubiquinol-8 [cytosol] -> H2O [cytosol] + 2 H+ [periplasm] + Ubiquinone-8 [cytosol] | several | - | - | -
formate dehydrogenase (quinone-8: 2 protons), periplasmatic | Formate [cytosol] + 3 H+ [cytosol] + Ubiquinone-8 [cytosol] -> CO2 [cytosol] + 2 H+ [periplasm] + Ubiquinol-8 [cytosol] | several | - | - | -
Fe2 NAD oxidoreductase | 2 Fe2+ + H+ + NAD+ <-> 2 Fe3+ + NADH | cytosol | - | SA64_RS13565 | -
bio1 | 0.0079397 10-Formyltetrahydrofolate + 0.0079397 2-Demethylmenaquinone 8 + 0.0079397 5-Methyltetrahydrofolate + 0.0079397 acyl carrier protein + 0.0018061 Peptidoglycan polymer (n subunits) + 0.0079397 Adenosylcobalamin + 0.26756 L-alanine + 0.0079397 S-Adenosyl-L-methionine + 0.1934 L-arginine + 0.14833 L-asparagine + 0.14833 L-aspartate + 41.2914 ATP + 0.0079397 calcium(2+) + 0.0079397 Chloride + 0.0085871 cardiolipin (tetraoctadecanoyl, n-C18:0) + 0.0085871 cardiolipin (14-methyl-hexadecanoyl, anteiso-C17) + 0.0085871 cardiolipin (15-methyl-hexadecanoyl, iso-C17) + 0.0079397 CoA + 0.0079397 Co2+ + 0.025039 core oligosaccharide lipid A + 0.026124 CTP + 0.0079397 Cu2+ + 0.056954 L-cysteine + 0.012899 dATP + 0.013974 dCTP + 0.013974 dGTP + DNA replication + 0.02504 dTDP-L-rhamnose + 0.012899 dTTP + 0.0079397 FAD + 0.0079397 Fe2+ + 0.0079397 Fe3+ + 0.261 L-glutamine + 0.261 L-glutamate + 0.40933 Glycine + 0.0079397 Reduced glutathione + 0.042403 GTP + 41.257 H+ + 0.081948 L-histidine + 0.27043 L-isoleucine + 0.0079397 potassium + 0.02504 KDO(2)-lipid IV(A) with laurate + 0.34746 L-leucine + 0.3237 L-lysine + 0.1135 L-methionine + 0.0079397 magnesium + 0.0079397 Mn2+ + 0.0079397 Menaquinone 8 + 0.0079397 NAD+ + 0.0079397 NADP+ + 0.0085871 phosphatidylethanolamine (dioctadecanoyl, n-C18:0) + 0.0085871 Phosphatidylethanolamine (14-methyl-hexadecanoyl, anteiso-C17) + 0.0085871 Phosphatidylethanolamine (15-methyl-hexadecanoyl, iso-C17) + 0.0085871 Phosphatidylglycerol (dioctadecanoyl, n-C18:0) + 0.0085871 Phosphatidylglycerol (14-methyl-hexadecanoyl, anteiso-C17) + 0.0085871 Phosphatidylglycerol (15-methyl-hexadecanoyl, iso-C17) + 0.17619 L-phenylalanine + 0.0079397 Protoheme + 0.16103 L-proline + Protein biosynthesis + 0.0079397 Putrescine + 0.0079397 Pyridoxal 5-phosphate + 0.0079397 Ubiquinone-8 + 0.0079397 Riboflavin + RNA transcription + 0.21675 L-serine + 0.0079397 Siroheme + 0.0079397 sulfate + 0.0079397 Spermidine + 0.0079397 5,6,7,8-Tetrahydrofolate + 0.0079397 Thiamine diphosphate + 0.18684 L-threonine + 0.054496 L-tryptophan + 0.11104 L-tyrosine + 0.0018061 Undecaprenyl diphosphate + 0.028225 UTP + 0.30772 L-valine + 0.0079397 Zinc -> 0.0072242 Peptidoglycan polymer (n-1 subunits) + 41.257 ADP + 0.0079397 apoprotein + Produced biomass + 0.0079397 Cobinamide + 0.0079397 5,6-Dimethylbenzimidazole + 45.354 H2O + 41.2491 phosphate + 0.18489 Diphosphate | cytosol | - | - | -
flavin reductase (NAD) | H+ + NADH + Riboflavin -> NAD+ + Reduced riboflavin | cytosol | 1.5.1.36, 1.5.1.41 | SA64_RS11130 | -
frdo | Reduced ferredoxin + NADP+ -> Oxidized ferredoxin + H+ + NADPH | cytosol | 1.18.1.2 | SA64_RS22975 or WP_000796301.1 | -
hydrogenase (ubiquinone-8: 2 protons), periplasmatic | Hydrogen [cytosol] + 2 H+ [cytosol] + Ubiquinone-8 [cytosol] -> 2 H+ [periplasm] + Ubiquinol-8 [cytosol] | several | - | - | -
NADH dehydrogenase (ubiquinone-8 ) | H+ + NADH + Ubiquinone-8 -> NAD+ + Ubiquinol-8 | cytosol | 1.6.5.3 | WP_000211053.1 or SA64_RS19595 | -
NADH dehydrogenase (ubiquinone-8 & 3.5 protons), periplasmatic | 4.5 H+ [cytosol] + NADH [cytosol] + Ubiquinone-8 [cytosol] -> 3.5 H+ [periplasm] + NAD+ [cytosol] + Ubiquinol-8 [cytosol] | several | - | - | -
Nitrate reductase (Ubiquinol-8), periplasmatic | 2 H+ [cytosol] + Nitrate [cytosol] + Ubiquinol-8 [cytosol] -> H2O [cytosol] + 2 H+ [periplasm] + Nitrite [cytosol] + Ubiquinone-8 [cytosol] | several | - | - | -
Cytochrome c nitrite reductase | 6 Ferricytochrome c + 2 H2O + Ammonium <-> 6 Ferrocytochrome C + 8 H+ + Nitrite | cytosol | 1.7.2.2 | SA64_RS24625 | -
Respiratory nitrate reductase, periplasmic (Ubiquinol), periplasmatic | Nitrate [periplasm] + Ubiquinol-8 [cytosol] -> H2O [periplasm] + Nitrite [periplasm] + Ubiquinone-8 [cytosol] | several | - | - | -
Ammonia-forming cytochrome c nitrite reductase, periplasmic (Menaquinol), periplasmatic | 2 H+ [periplasm] + 3 Menaquinol 8 [cytosol] + Nitrite [periplasm] -> 2 H2O [periplasm] + 3 Menaquinone 8 [cytosol] + Ammonium [periplasm] | several | - | - | -
Hydrogenase (menaquinone8: 2 protons), periplasmatic | Hydrogen [cytosol] + 2 H+ [cytosol] + Menaquinone 8 [cytosol] -> 2 H+ [periplasm] + Menaquinol 8 [cytosol] | several | - | - | -
Cytochrome oxidase, proton pump (Menaquinol), periplasmatic | 4 H+ [cytosol] + Menaquinol 8 [cytosol] + 0.5 O2 [cytosol] -> H2O [cytosol] + 4 H+ [periplasm] + Menaquinone 8 [cytosol] | several | - | - | -
NADH dehydrogenase (menaquinone-8 & 0 protons) | H+ + Menaquinone 8 + NADH -> Menaquinol 8 + NAD+ | cytosol | 1.6.5.3 | WP_000211053.1 or SA64_RS19595 | -
cytochrome oxidase bd (menaquinol-8: 2 protons), periplasmatic | 2 H+ [cytosol] + Menaquinol 8 [cytosol] + 0.5 O2 [cytosol] -> H2O [cytosol] + 2 H+ [periplasm] + Menaquinone 8 [cytosol] | several | - | - | -
Dimethyl sulfoxide reductase (Menaquinol 8) | Dimethyl sulfoxide + Menaquinol 8 -> Dimethyl sulfide + H2O + Menaquinone 8 | cytosol | 1.8.5.3 | (SA64_RS16055 or SA64_RS22095 or SA64_RS18245) and (SA64_RS18255 or SA64_RS16065 or SA64_RS26470) and (SA64_RS18250 or SA64_RS16060) | -
Dimethyl sulfoxide reductase (Menaquinol), periplasmatic | Dimethyl sulfoxide [periplasm] + Menaquinol 8 [cytosol] -> Dimethyl sulfide [periplasm] + H2O [periplasm] + Menaquinone 8 [cytosol] | several | - | - | -
Nitrate reductase (Menaquinol-8), periplasmatic | 2 H+ [cytosol] + Menaquinol 8 [cytosol] + Nitrate [cytosol] -> H2O [cytosol] + 2 H+ [periplasm] + Menaquinone 8 [cytosol] + Nitrite [cytosol] | several | - | - | -
Respiratory nitrate reductase, periplasmic (Menaquinol), periplasmatic | Menaquinol 8 [cytosol] + Nitrate [periplasm] -> H2O [periplasm] + Menaquinone 8 [cytosol] + Nitrite [periplasm] | several | - | - | -
Ammonia-forming cytochrome c nitrite reductase, periplasmic (Ubiquinol), periplasmatic | 2 H+ [periplasm] + Nitrite [periplasm] + 3 Ubiquinol-8 [cytosol] -> 2 H2O [periplasm] + Ammonium [periplasm] + 3 Ubiquinone-8 [cytosol] | several | - | - | -
Trimethylamine N-oxide reductase (menaquinol 8) | H+ + Menaquinol 8 + Trimethylamine N-oxide -> H2O + Menaquinone 8 + trimethylamine | cytosol | 1.6.6.9 | (SA64_RS18245 or SA64_RS22095 or SA64_RS16055) and (SA64_RS18255 or SA64_RS16065 or SA64_RS26470) and (SA64_RS18250 or SA64_RS16060) | -
Trimethylamine N-oxide reductase menaquinol 8 (extracellular) irreversible, periplasmatic | H+ [periplasm] + Menaquinol 8 [cytosol] + Trimethylamine N-oxide [periplasm] -> H2O [periplasm] + Menaquinone 8 [cytosol] + trimethylamine [periplasm] | several | - | - | -
Trimethylamine N-oxide reductase demethylmenaquinol 8 (extracellular), periplasmatic | 2-Demethylmenaquinol 8 [cytosol] + H+ [periplasm] + Trimethylamine N-oxide [periplasm] <-> 2-Demethylmenaquinone 8 [cytosol] + H2O [periplasm] + trimethylamine [periplasm] | several | - | - | -
Hydrogenase (Demethylmenaquinone-8: 2 protons) | 2-Demethylmenaquinone 8 + Hydrogen -> 2-Demethylmenaquinol 8 | cytosol | 1.12.99.6 | (SA64_RS17080 or SA64_RS23610 or SA64_RS07305) and (SA64_RS17085 or SA64_RS07320 or SA64_RS23615) | -
Dimethyl sulfoxide reductase (Demethylmenaquinol 8) | 2-Demethylmenaquinol 8 + Dimethyl sulfoxide -> 2-Demethylmenaquinone 8 + Dimethyl sulfide + H2O | cytosol | 1.8.5.3 | (SA64_RS16055 or SA64_RS18245 or SA64_RS22095) and (SA64_RS18250 or SA64_RS16060) and (SA64_RS26470 or SA64_RS16065 or SA64_RS18255) | -
NADH dehydrogenase (demethylmenaquinone-8 & 0 protons) | 2-Demethylmenaquinone 8 + H+ + NADH -> 2-Demethylmenaquinol 8 + NAD+ | cytosol | 1.6.5.3 | SA64_RS19595 or WP_000211053.1 | -
Dimethyl sulfoxide reductase (2-demethylmenaquinone), periplasmatic | 2-Demethylmenaquinol 8 [cytosol] + Dimethyl sulfoxide [periplasm] -> 2-Demethylmenaquinone 8 [cytosol] + Dimethyl sulfide [periplasm] + H2O [periplasm] | several | - | - | -
Trimethylamine N-oxide reductase (demethylmenaquinol 8) | 2-Demethylmenaquinol 8 + H+ + Trimethylamine N-oxide -> 2-Demethylmenaquinone 8 + H2O + trimethylamine | cytosol | 1.6.6.9 | (SA64_RS22095 or SA64_RS18245 or SA64_RS16055) and (SA64_RS18255 or SA64_RS16065 or SA64_RS26470) and (SA64_RS18250 or SA64_RS16060) | -
sn-glycerol 3-phosphate:quinone oxidoreductase | Glycerol 3-phosphate + Chinone <-> Dihydroxyacetone phosphate + Hydroquinone | cytosol | - | WP_000448178.1 | -

Genes: SA64_RS16055, SA64_RS22095, SA64_RS18245, SA64_RS18255, SA64_RS16065, SA64_RS26470, SA64_RS18250, SA64_RS16060, SA64_RS13565, SA64_RS11130, SA64_RS22975, WP_000796301.1, SA64_RS17080, SA64_RS23610, SA64_RS07305, SA64_RS17085, SA64_RS07320, SA64_RS23615, WP_000211053.1, SA64_RS19595, SA64_RS24625, WP_000448178.1